N-glycan biosynthesis in Saccharomyces cerevisiae S288C
Subsystem of RBA model of The Consensus Genome-Scale Metabolic Model of Yeast (SchubertP/DeleteriousGenes), a genome-scale metabolic model of Saccharomyces cerevisiae S288C. It holds 46 reactions and 41 genes.

1. beta-1,4 mannosyltransferase (r_0228), EC 2.4.1.142
   GDP-alpha-D-mannose + N,N'-diacetylchitobiosyldiphosphodolichol => beta-D-mannosyldiacetylchitobiosyldiphosphodolichol + GDP + H+ + fwd efficiency r_0228_enzyme  (cytoplasm)
   Genes: ALG1 [YBR110W]
   Evidence: PMID 6368538
   KEGG R04502; MetaNetX MNXR108930

2. polyprenyl diphosphatase (POLYPPP)
   hexadecaprenyl diphosphate [lipid particle] + H2O [cytoplasm] => di-trans poly-cis polyprenol [cytoplasm] + diphosphate [cytoplasm]

3. polyprenol oxidase (POLYPOLO)
   di-trans poly-cis polyprenol + NADP(+) <=> di-trans poly-cis polyprenal + NADPH + H+  (cytoplasm)

4. polyprenal reductase (POLYPALR)
   di-trans poly-cis polyprenal + NADPH + H+ => dolichal + NADP(+)  (cytoplasm)

5. dolichal reductase (DOLALR)
   dolichal + NADPH + H+ <=> Dolichol C15H28O + NADP(+)  (cytoplasm)

6. dolichol kinase (DOLK), EC 2.7.1.108
   CTP + Dolichol C15H28O + H+ => CDP + dolichyl phosphate + fwd efficiency DOLK_enzyme  (cytoplasm)
   Genes: SEC59 [YMR013C]
   KEGG R01018; MetaNetX MNXR106791

7. dolichyl-phosphate D-mannosyltransferase (DOLPMTcer), EC 2.4.1.83
   dolichyl phosphate [cytoplasm] + GDP-alpha-D-mannose [cytoplasm] => dolichyl D-mannosyl phosphate [endoplasmic reticulum] + GDP [cytoplasm] + H+ [cytoplasm] + fwd efficiency DOLPMTcer_enzyme [cytoplasm]
   Genes: DPM1 [YPR183W]
   KEGG R01009; MetaNetX MNXR106788

8. Alpha-1,2-mannosyltransferase ALG9 (EC 2.4.1.259) (EC 2.4.1.261) (Asparagine-linked glycosylation protein 9) (Dol-P-Man:Man(6)GlcNAc(2)-PP-Dol alpha-1,2-mannosyltransferase) (Dol-P-Man:Man(8)GlcNAc(2)-PP-Dol alpha-1,2-mannosyltransferase) (r_4313)
   dolichyl D-mannosyl phosphate [endoplasmic reticulum] + G10595 [endoplasmic reticulum] + rev efficiency r_4313_enzyme [cytoplasm] <=> dolichyl phosphate [endoplasmic reticulum] + G10596 [endoplasmic reticulum] + fwd efficiency r_4313_enzyme [cytoplasm]
   Genes: ALG9 [YNL219C]
   KEGG R06259; MetaNetX MNXR110093

9. dolichyl beta-D-glucosyl phosphate:D-Glc-alpha-(1->3)-D-Glc-alpha-(1->3)-D-Man-alpha-(1->2)-D-Man-alpha-(1->2)-D-Man-alpha-(1->3)-[D-Man-alpha-(1->2)-D-Man-alpha-(1->3)-[D-Man-alpha-(1->2)-D-Man-alpha-(1->6)]-D-Man-alpha-(1->6)]-D-Man-beta-(1->4)-D-GlcNAc-beta-(1->4)-D-GlcNAc-diphosphodolichol alpha-1,2-glucosyltransferase (r_4253), EC 2.4.1.256
   H+ [endoplasmic reticulum] + Dolichyl beta-D-glucosyl phosphate [endoplasmic reticulum] + G10599 [endoplasmic reticulum] + rev efficiency r_4253_enzyme [cytoplasm] <=> dolichyl phosphate [endoplasmic reticulum] + G00008 [endoplasmic reticulum] + fwd efficiency r_4253_enzyme [cytoplasm]
   Genes: DIE2 [YGR227W]
   KEGG R06264; MetaNetX MNXR110098

10. Alpha-1,2-mannosyltransferase ALG9 (EC 2.4.1.259) (EC 2.4.1.261) (Asparagine-linked glycosylation protein 9) (Dol-P-Man:Man(6)GlcNAc(2)-PP-Dol alpha-1,2-mannosyltransferase) (Dol-P-Man:Man(8)GlcNAc(2)-PP-Dol alpha-1,2-mannosyltransferase) (r_4314)
   dolichyl D-mannosyl phosphate [endoplasmic reticulum] + G10597 [endoplasmic reticulum] + rev efficiency r_4314_enzyme [cytoplasm] <=> dolichyl phosphate [endoplasmic reticulum] + G00007 [endoplasmic reticulum] + fwd efficiency r_4314_enzyme [cytoplasm]
   Genes: ALG9 [YNL219C]
   KEGG R06261; MetaNetX MNXR110095

11. Dol-P-Man:Man(7)GlcNAc(2)-PP-Dol alpha-1,6-mannosyltransferase (EC 2.4.1.260) (Asparagine-linked glycosylation protein 12) (Dolichyl-P-Man:Man(7)GlcNAc(2)-PP-dolichyl-alpha-1,6-mannosyltransferase) (Extracellular mutant protein 39) (Mannosyltransferase ALG12) (r_4316)
   dolichyl D-mannosyl phosphate [endoplasmic reticulum] + G10596 [endoplasmic reticulum] + rev efficiency r_4316_enzyme [cytoplasm] <=> dolichyl phosphate [endoplasmic reticulum] + G10597 [endoplasmic reticulum] + fwd efficiency r_4316_enzyme [cytoplasm]
   Genes: ALG12 [YNR030W]
   KEGG R06260; MetaNetX MNXR110094

12. UDPglucose:dolichyl-phosphate beta-D-glucosyltransferase (r_4328), EC 2.4.1.117
   dolichyl phosphate [endoplasmic reticulum] + UDP-D-glucose [endoplasmic reticulum] + rev efficiency r_4328_enzyme [cytoplasm] <=> 2 H+ [endoplasmic reticulum] + UDP [endoplasmic reticulum] + Dolichyl beta-D-glucosyl phosphate [endoplasmic reticulum] + fwd efficiency r_4328_enzyme [cytoplasm]
   Genes: ALG5 [YPL227C]
   KEGG R01005; MetaNetX MNXR143462

13. dolichyl beta-D-glucosyl phosphate:D-Man-alpha-(1->2)-D-Man-alpha-(1->2)-D-Man-alpha-(1->3)-[D-Man-alpha-(1->2)-D-Man-alpha-(1->3)-[D-Man-alpha-(1->2)-D-Man-alpha-(1->6)]-D-Man-alpha-(1->6)]-D-Man-beta-(1->4)-D-GlcNAc-beta-(1->4)-D-GlcNAc-diphosphodolichol alpha-1,3-glucosyltransferase (r_4320), EC 2.4.1.267
   H+ [endoplasmic reticulum] + Dolichyl beta-D-glucosyl phosphate [endoplasmic reticulum] + G00007 [endoplasmic reticulum] + rev efficiency r_4320_enzyme [cytoplasm] => dolichyl phosphate [endoplasmic reticulum] + G10598 [endoplasmic reticulum] + fwd efficiency r_4320_enzyme [cytoplasm]
   Genes: ALG6 [YOR002W]
   KEGG R06262; MetaNetX MNXR110096

14. dolichyl beta-D-glucosyl phosphate:D-Glc-alpha-(1->3)-D-Man-alpha-(1->2)-D-Man-alpha-(1->2)-D-Man-alpha-(1->3)-[D-Man-alpha-(1->2)-D-Man-alpha-(1->3)-[D-Man-alpha-(1->2)-D-Man-alpha-(1->6)]-D-Man-alpha-(1->6)]-D-Man-beta-(1->4)-D-GlcNAc-beta-(1->4)-D-GlcNAc-diphosphodolichol alpha-1,3-glucosyltransferase (r_4321), EC 2.4.1.265
   H+ [endoplasmic reticulum] + Dolichyl beta-D-glucosyl phosphate [endoplasmic reticulum] + G10598 [endoplasmic reticulum] + rev efficiency r_4321_enzyme [cytoplasm] => dolichyl phosphate [endoplasmic reticulum] + G10599 [endoplasmic reticulum] + fwd efficiency r_4321_enzyme [cytoplasm]
   Genes: ALG8 [YOR067C]
   KEGG R06263; MetaNetX MNXR110097

15. Mock reaction to transfer oligosaccharyl to an asparagine residue of a protein (iso1) (OST_iso1)
   G00008 [endoplasmic reticulum] + protein [endoplasmic reticulum] => dolichyl diphosphate [endoplasmic reticulum membrane] + G00009 [endoplasmic reticulum] + fwd efficiency OST_iso1_enzyme [cytoplasm]
   Genes: WBP1 [YEL002C] and STT3 [YGL022W] and OST1 [YJL002C] and OST6 [YML019W] and SWP1 [YMR149W] and OST2 [YOR103C]

16. Dolichyl-diphosphate phosphohydrolase (r_4250), EC 3.6.1.43
   H2O [endoplasmic reticulum] + H+ [endoplasmic reticulum] + dolichyl diphosphate [endoplasmic reticulum membrane] + rev efficiency r_4250_enzyme [cytoplasm] <=> dolichyl phosphate [endoplasmic reticulum membrane] + phosphate [endoplasmic reticulum] + fwd efficiency r_4250_enzyme [cytoplasm]
   Genes: CAX4 [YGR036C]
   KEGG R01004; MetaNetX MNXR106783

17. UDP-N-acetyl-D-glucosamine:dolichyl-phosphate N-acetyl-D-glucosamine phosphotransferase (r_4170), EC 2.7.8.15
   dolichyl phosphate [endoplasmic reticulum membrane] + UDP-N-acetyl-alpha-D-glucosamine [cytoplasm] + rev efficiency r_4170_enzyme [cytoplasm] <=> Dol-PP-GlcNAc [endoplasmic reticulum membrane] + UMP [cytoplasm] + fwd efficiency r_4170_enzyme [cytoplasm]
   Genes: ALG7 [YBR243C]
   KEGG R01007; MetaNetX MNXR106786

18. UDP-N-acetylglucosamine transferase subunit ALG14 (Asparagine-linked glycosylation protein 14) (r_4159), EC 2.4.1.141
   Dol-PP-GlcNAc [endoplasmic reticulum membrane] + UDP-N-acetyl-alpha-D-glucosamine [cytoplasm] + rev efficiency r_4159_enzyme [cytoplasm] <=> H+ [cytoplasm] + Dol-PP-GlcNAc2 [endoplasmic reticulum membrane] + UDP [cytoplasm] + fwd efficiency r_4159_enzyme [cytoplasm]
   Genes: ALG14 [YBR070C] and ALG13 [YGL047W]
   KEGG R05970; MetaNetX MNXR100208

19. chitobiosyldiphosphodolichol beta-1,4 mannosyltransferase (NGLYCMT1)
   Dol-PP-GlcNAc2 [endoplasmic reticulum membrane] + GDP-alpha-D-mannose [cytoplasm] => GDP [cytoplasm] + H+ [cytoplasm] + Dol-PP-GlcNAc2Man1 [endoplasmic reticulum membrane] + fwd efficiency NGLYCMT1_enzyme [cytoplasm]
   Genes: ALG1 [YBR110W]

20. Alpha-1,3/1,6-mannosyltransferase ALG2 (EC 2.4.1.132) (EC 2.4.1.257) (Asparagine-linked glycosylation protein 2) (GDP-Man:Man(1)GlcNAc(2)-PP-Dol alpha-1,3-mannosyltransferase) (GDP-Man:Man(1)GlcNAc(2)-PP-dolichol mannosyltransferase) (GDP-Man:Man(2)GlcNAc(2)-PP-Dol alpha-1,6-mannosyltransferase) (r_4243)
   GDP-alpha-D-mannose [cytoplasm] + Dol-PP-GlcNAc2Man1 [endoplasmic reticulum membrane] + rev efficiency r_4243_enzyme [cytoplasm] <=> GDP [cytoplasm] + H+ [cytoplasm] + Dol-PP-GlcNAc2Man2 [endoplasmic reticulum membrane] + fwd efficiency r_4243_enzyme [cytoplasm]
   Genes: ALG2 [YGL065C]
   KEGG R05973; MetaNetX MNXR109280

21. GDP-D-mannose:D-Man-alpha-(1->3)-D-Man-beta-(1->4)-D-GlcNAc-beta-(1->4)-D-GlcNAc-diphosphodolichol alpha-6-mannosyltransferase (r_4244), EC 2.4.1.132, 2.4.1.257
   GDP-alpha-D-mannose [cytoplasm] + Dol-PP-GlcNAc2Man2 [endoplasmic reticulum membrane] + rev efficiency r_4244_enzyme [cytoplasm] <=> GDP [cytoplasm] + H+ [cytoplasm] + Dol-PP-GlcNAc2Man3 [endoplasmic reticulum membrane] + fwd efficiency r_4244_enzyme [cytoplasm]
   Genes: ALG2 [YGL065C]
   KEGG R06238; MetaNetX MNXR110084

22. GDP-mannose:glycolipid 1,2-alpha-D-mannosyltransferase (r_4310), EC 2.4.1.131
   2 GDP-alpha-D-mannose [cytoplasm] + Dol-PP-GlcNAc2Man3 [endoplasmic reticulum membrane] + rev efficiency r_4310_enzyme [cytoplasm] <=> 2 GDP [cytoplasm] + 2 H+ [cytoplasm] + Dol-PP-GlcNAc2Man5 [endoplasmic reticulum membrane] + fwd efficiency r_4310_enzyme [cytoplasm]
   Genes: ALG11 [YNL048W]
   KEGG R06127; MetaNetX MNXR110030

23. Flippase (NGLYFlip)
   Dol-PP-GlcNAc2Man5 [endoplasmic reticulum membrane] <=> G10526 [endoplasmic reticulum]

24. Alpha-1,3-mannosyltransferase ALG1 (NGLYCMT6)
   dolichyl D-mannosyl phosphate [endoplasmic reticulum] + G10526 [endoplasmic reticulum] => dolichyl phosphate [endoplasmic reticulum] + G10595 [endoplasmic reticulum] + H+ [endoplasmic reticulum] + fwd efficiency NGLYCMT6_enzyme [cytoplasm]
   Genes: ALG3 [YBL082C]

25. Mannosyl-oligosaccharide glucosidase (EC 3.2.1.106) (Processing A-glucosidase I) (Glucosidase I) (r_4241)
   H2O [endoplasmic reticulum] + G00009 [endoplasmic reticulum] + rev efficiency r_4241_enzyme [cytoplasm] <=> G00171 [endoplasmic reticulum] + D-glucose [endoplasmic reticulum] + fwd efficiency r_4241_enzyme [cytoplasm]
   Genes: CWH41 [YGL027C]
   KEGG R05979; MetaNetX MNXR109970

26. Glucosidase 2 subunit alpha (EC 3.2.1.84) (Alpha-glucosidase II subunit alpha) (Glucosidase II subunit alpha) (Reversal of TOR2 lethality protein 2) (r_4165)
   H2O [endoplasmic reticulum] + G00171 [endoplasmic reticulum] + rev efficiency r_4165_enzyme [cytoplasm] <=> D-glucose [endoplasmic reticulum] + G00010 [endoplasmic reticulum] + fwd efficiency r_4165_enzyme [cytoplasm]
   Genes: ROT2 [YBR229C]
   KEGG R05980; MetaNetX MNXR109971

27. Glucosidase 2 subunit alpha (EC 3.2.1.84) (Alpha-glucosidase II subunit alpha) (Glucosidase II subunit alpha) (Reversal of TOR2 lethality protein 2) (r_4166)
   H2O [endoplasmic reticulum] + G00010 [endoplasmic reticulum] + rev efficiency r_4166_enzyme [cytoplasm] <=> D-glucose [endoplasmic reticulum] + G00011 [endoplasmic reticulum] + fwd efficiency r_4166_enzyme [cytoplasm]
   Genes: ROT2 [YBR229C]
   KEGG R05981; MetaNetX MNXR109972

28. Endoplasmic reticulum mannosyl-oligosaccharide 1,2-alpha-mannosidase (EC 3.2.1.113) (ER alpha-1,2-mannosidase) (Man(9)-alpha-mannosidase) (iso1) (r_4271_iso1), EC 3.2.1.-
   4 H2O [endoplasmic reticulum] + G00011 [endoplasmic reticulum] + rev efficiency r_4271_iso1_enzyme [cytoplasm] <=> G00012 [endoplasmic reticulum] + 4 D-mannose [endoplasmic reticulum] + fwd efficiency r_4271_iso1_enzyme [cytoplasm]
   Genes: MNS1 [YJR131W]
   KEGG R05982; MetaNetX MNXR109973

29. Endoplasmic reticulum mannosyl-oligosaccharide 1,2-alpha-mannosidase (EC 3.2.1.113) (ER alpha-1,2-mannosidase) (Man(9)-alpha-mannosidase) (iso2) (r_4271_iso2), EC 3.2.1.-
   4 H2O [endoplasmic reticulum] + G00011 [endoplasmic reticulum] + rev efficiency r_4271_iso2_enzyme [cytoplasm] <=> G00012 [endoplasmic reticulum] + 4 D-mannose [endoplasmic reticulum] + fwd efficiency r_4271_iso2_enzyme [cytoplasm]
   Genes: MNL2 [YLR057W]
   KEGG R05982; MetaNetX MNXR109973

30. alpha 1,2-mannosyloligosaccharide alpha-D-mannohydrolase (iso1) (r_4272_iso1), EC 3.2.1.-, 3.2.1.113
   H2O [endoplasmic reticulum] + G00011 [endoplasmic reticulum] + rev efficiency r_4272_iso1_enzyme [cytoplasm] <=> G10694 [endoplasmic reticulum] + D-mannose [endoplasmic reticulum] + fwd efficiency r_4272_iso1_enzyme [cytoplasm]
   Genes: MNS1 [YJR131W]
   KEGG R06722; MetaNetX MNXR110483

31. alpha 1,2-mannosyloligosaccharide alpha-D-mannohydrolase (iso2) (r_4272_iso2), EC 3.2.1.-, 3.2.1.113
   H2O [endoplasmic reticulum] + G00011 [endoplasmic reticulum] + rev efficiency r_4272_iso2_enzyme [cytoplasm] <=> G10694 [endoplasmic reticulum] + D-mannose [endoplasmic reticulum] + fwd efficiency r_4272_iso2_enzyme [cytoplasm]
   Genes: MNL2 [YLR057W]
   KEGG R06722; MetaNetX MNXR110483

32. Initiation-specific alpha-1,6-mannosyltransferase (EC 2.4.1.232) (Outer chain elongation protein 1) (r_4242)
   GDP-alpha-D-mannose [endoplasmic reticulum] + G10694 [endoplasmic reticulum] + rev efficiency r_4242_enzyme [cytoplasm] <=> H+ [endoplasmic reticulum] + GDP [endoplasmic reticulum] + G01813 [endoplasmic reticulum] + fwd efficiency r_4242_enzyme [cytoplasm]
   Genes: OCH1 [YGL038C]
   KEGG R08599; MetaNetX MNXR112120

33. Mock reaction to transfer oligosaccharyl to an asparagine residue of a protein (iso2) (OST_iso2)
   G00008 [endoplasmic reticulum] + protein [endoplasmic reticulum] => dolichyl diphosphate [endoplasmic reticulum membrane] + G00009 [endoplasmic reticulum] + fwd efficiency OST_iso2_enzyme [cytoplasm]
   Genes: WBP1 [YEL002C] and STT3 [YGL022W] and OST1 [YJL002C] and SWP1 [YMR149W] and OST3 [YOR085W] and OST2 [YOR103C]

34. dolichyl-phosphate-mannose--protein mannosyltransferase (iso1) (DOLPMMer_iso1), EC 2.4.1.109
   dolichyl D-mannosyl phosphate [endoplasmic reticulum] => dolichyl phosphate [endoplasmic reticulum] + Mannan [endoplasmic reticulum] + fwd efficiency DOLPMMer_iso1_enzyme [cytoplasm]
   Genes: PMT2 [YAL023C] and PMT5 [YDL093W]
   MetaNetX MNXR136057

35. dolichyl-phosphate-mannose--protein mannosyltransferase (iso2) (DOLPMMer_iso2), EC 2.4.1.109
   dolichyl D-mannosyl phosphate [endoplasmic reticulum] => dolichyl phosphate [endoplasmic reticulum] + Mannan [endoplasmic reticulum] + fwd efficiency DOLPMMer_iso2_enzyme [cytoplasm]
   Genes: PMT2 [YAL023C] and PMT1 [YDL095W]
   MetaNetX MNXR136057

36. dolichyl-phosphate-mannose--protein mannosyltransferase (iso3) (DOLPMMer_iso3), EC 2.4.1.109
   dolichyl D-mannosyl phosphate [endoplasmic reticulum] => dolichyl phosphate [endoplasmic reticulum] + Mannan [endoplasmic reticulum] + fwd efficiency DOLPMMer_iso3_enzyme [cytoplasm]
   Genes: PMT5 [YDL093W] and PMT3 [YOR321W]
   MetaNetX MNXR136057

37. dolichyl-phosphate-mannose--protein mannosyltransferase (iso4) (DOLPMMer_iso4), EC 2.4.1.109
   dolichyl D-mannosyl phosphate [endoplasmic reticulum] => dolichyl phosphate [endoplasmic reticulum] + Mannan [endoplasmic reticulum] + fwd efficiency DOLPMMer_iso4_enzyme [cytoplasm]
   Genes: PMT1 [YDL095W] and PMT3 [YOR321W]
   MetaNetX MNXR136057

38. dolichyl-phosphate-mannose--protein mannosyltransferase (iso5) (DOLPMMer_iso5), EC 2.4.1.109
   dolichyl D-mannosyl phosphate [endoplasmic reticulum] => dolichyl phosphate [endoplasmic reticulum] + Mannan [endoplasmic reticulum] + fwd efficiency DOLPMMer_iso5_enzyme [cytoplasm]
   Genes: PMT4 [YJR143C]
   MetaNetX MNXR136057

39. alpha 1,2-mannosyltransferase (iso1) (r_0192_iso1), EC 2.4.1.-
   beta-D-mannosyldiacetylchitobiosyldiphosphodolichol [Golgi] + GDP-alpha-D-mannose [Golgi] + H+ [Golgi] => alpha-D-mannosyl-beta-D-mannosyldiacetylchitobiosyldiphosphodolichol [Golgi] + GDP [Golgi] + fwd efficiency r_0192_iso1_enzyme [cytoplasm]
   Genes: KTR4 [YBR199W]
   Evidence: PMID 14752117, 21623372, 8631921, 9020857
   KEGG R05002; MetaNetX MNXR109280

40. alpha 1,2-mannosyltransferase (iso2) (r_0192_iso2), EC 2.4.1.-
   beta-D-mannosyldiacetylchitobiosyldiphosphodolichol [Golgi] + GDP-alpha-D-mannose [Golgi] + H+ [Golgi] => alpha-D-mannosyl-beta-D-mannosyldiacetylchitobiosyldiphosphodolichol [Golgi] + GDP [Golgi] + fwd efficiency r_0192_iso2_enzyme [cytoplasm]
   Genes: KTR3 [YBR205W]
   Evidence: PMID 14752117, 21623372, 8631921, 9020857
   KEGG R05002; MetaNetX MNXR109280

41. alpha 1,2-mannosyltransferase (iso3) (r_0192_iso3), EC 2.4.1.-
   beta-D-mannosyldiacetylchitobiosyldiphosphodolichol [Golgi] + GDP-alpha-D-mannose [Golgi] + H+ [Golgi] => alpha-D-mannosyl-beta-D-mannosyldiacetylchitobiosyldiphosphodolichol [Golgi] + GDP [Golgi] + fwd efficiency r_0192_iso3_enzyme [cytoplasm]
   Genes: KRE2 [YDR483W]
   Evidence: PMID 14752117, 21623372, 8631921, 9020857
   KEGG R05002; MetaNetX MNXR109280

42. alpha 1,2-mannosyltransferase (iso4) (r_0192_iso4), EC 2.4.1.-
   beta-D-mannosyldiacetylchitobiosyldiphosphodolichol [Golgi] + GDP-alpha-D-mannose [Golgi] + H+ [Golgi] => alpha-D-mannosyl-beta-D-mannosyldiacetylchitobiosyldiphosphodolichol [Golgi] + GDP [Golgi] + fwd efficiency r_0192_iso4_enzyme [cytoplasm]
   Genes: YUR1 [YJL139C]
   Evidence: PMID 14752117, 21623372, 8631921, 9020857
   KEGG R05002; MetaNetX MNXR109280

43. alpha 1,2-mannosyltransferase (iso5) (r_0192_iso5), EC 2.4.1.-
   beta-D-mannosyldiacetylchitobiosyldiphosphodolichol [Golgi] + GDP-alpha-D-mannose [Golgi] + H+ [Golgi] => alpha-D-mannosyl-beta-D-mannosyldiacetylchitobiosyldiphosphodolichol [Golgi] + GDP [Golgi] + fwd efficiency r_0192_iso5_enzyme [cytoplasm]
   Genes: KTR2 [YKR061W]
   Evidence: PMID 14752117, 21623372, 8631921, 9020857
   KEGG R05002; MetaNetX MNXR109280

44. alpha 1,2-mannosyltransferase (iso6) (r_0192_iso6), EC 2.4.1.-
   beta-D-mannosyldiacetylchitobiosyldiphosphodolichol [Golgi] + GDP-alpha-D-mannose [Golgi] + H+ [Golgi] => alpha-D-mannosyl-beta-D-mannosyldiacetylchitobiosyldiphosphodolichol [Golgi] + GDP [Golgi] + fwd efficiency r_0192_iso6_enzyme [cytoplasm]
   Genes: KTR5 [YNL029C]
   Evidence: PMID 14752117, 21623372, 8631921, 9020857
   KEGG R05002; MetaNetX MNXR109280

45. alpha 1,2-mannosyltransferase (iso7) (r_0192_iso7), EC 2.4.1.-
   beta-D-mannosyldiacetylchitobiosyldiphosphodolichol [Golgi] + GDP-alpha-D-mannose [Golgi] + H+ [Golgi] => alpha-D-mannosyl-beta-D-mannosyldiacetylchitobiosyldiphosphodolichol [Golgi] + GDP [Golgi] + fwd efficiency r_0192_iso7_enzyme [cytoplasm]
   Genes: KTR1 [YOR099W]
   Evidence: PMID 14752117, 21623372, 8631921, 9020857
   KEGG R05002; MetaNetX MNXR109280

46. alpha 1,2-mannosyltransferase (iso8) (r_0192_iso8), EC 2.4.1.-
   beta-D-mannosyldiacetylchitobiosyldiphosphodolichol [Golgi] + GDP-alpha-D-mannose [Golgi] + H+ [Golgi] => alpha-D-mannosyl-beta-D-mannosyldiacetylchitobiosyldiphosphodolichol [Golgi] + GDP [Golgi] + fwd efficiency r_0192_iso8_enzyme [cytoplasm]
   Genes: KTR6 [YPL053C]
   Evidence: PMID 14752117, 21623372, 8631921, 9020857
   KEGG R05002; MetaNetX MNXR109280

Genes: SEC59, DPM1, ALG1, ALG14, ALG13, ROT2, ALG7, CWH41, OCH1, ALG2, CAX4, DIE2, ALG11, ALG9, ALG12, ALG6, ALG8, ALG5, ALG3, PMT2, PMT5, PMT1, PMT3, PMT4, KTR4, KTR3, KRE2, YUR1, KTR2, KTR5, KTR1, KTR6, MNS1, MNL2, WBP1, STT3, OST1, OST6, SWP1, OST2, OST3